One subsystem of Nostoc-punctiforme (paromita98/RECONSTRUCTION-OF-GENOME-SCALE-METABOLIC-MODEL), a genome-scale metabolic model of Nostoc punctiforme: 65 reactions and 3 genes.

reaction | equation | compartment | EC | gene rule | PMID
Succinyl-CoA:acetyl-CoA C-acyltransferase | CoA + 3-Oxoadipyl-CoA -> Acetyl-CoA + Succinyl-CoA | cytosol | 2.3.1.16 | - | -
acetyl-CoA:propanoyl-CoA 2-C-acetyltransferase | Acetyl-CoA + Propionyl-CoA <-> CoA + 2-Methylacetoacetyl-CoA | cytosol | 2.3.1.16 | - | -
(2S,3S)-3-hydroxy-2-methylbutanoyl-CoA:NAD+ oxidoreductase | NAD + 2-methyl-3-hydroxy-butyryl-CoA <-> H+ + NADH + 2-Methylacetoacetyl-CoA | cytosol | 1.1.1.178 | NC_010628_1_6892139_6891243 | -
3-hydroxy-2-methylbutyryl-CoA-dehydrogenase | NAD + 3-Hydroxy-2-methyl-butyryl-CoA <-> 2 H+ + NADH + 2-Methylacetoacetyl-CoA | cytosol | 1.1.1.178 | NC_010628_1_6892139_6891243 | -
butanoyl-CoA:acetyl-CoA C-butanoyltransferase | Acetyl-CoA + Butyryl-CoA <-> CoA + 3-Oxohexanoyl-CoA | cytosol | 2.3.1.16 | - | -
(S)-Hydroxyhexanoyl-CoA:NAD+ oxidoreductase | NAD + (S)-Hydroxyhexanoyl-CoA <-> H+ + NADH + 3-Oxohexanoyl-CoA | cytosol | 1.1.1.35 | NC_010628_1_4313348_4312551 | -
Octanoyl-CoA:acetyl-CoA C-acyltransferase | Acetyl-CoA + Octanoyl-CoA <-> CoA + 3-Oxodecanoyl-CoA | cytosol | 2.3.1.16 | - | -
(S)-Hydroxydecanoyl-CoA:NAD+ oxidoreductase | NAD + (S)-Hydroxydecanoyl-CoA <-> H+ + NADH + 3-Oxodecanoyl-CoA | cytosol | 1.1.1.35 | NC_010628_1_4313348_4312551 | -
myristoyl-CoA:acetylCoA C-myristoyltransferase | Acetyl-CoA + Myristoyl-CoA <-> CoA + 3-Oxopalmitoyl-CoA | cytosol | 2.3.1.16 | - | -
(S)-3-Hydroxyhexadecanoyl-CoA:NAD+ oxidoreductase | NAD + (S)-3-Hydroxyhexadecanoyl-CoA <-> H+ + NADH + 3-Oxopalmitoyl-CoA | cytosol | 1.1.1.35 | NC_010628_1_4313348_4312551 | -
Decanoyl-CoA:acetyl-CoA C-acyltransferase | Acetyl-CoA + Decanoyl-CoA <-> CoA + 3-Oxododecanoyl-CoA | cytosol | 2.3.1.16 | - | -
(S)-3-Hydroxydodecanoyl-CoA:NAD+ oxidoreductase | NAD + (S)-3-Hydroxydodecanoyl-CoA <-> H+ + NADH + 3-Oxododecanoyl-CoA | cytosol | 1.1.1.35 | NC_010628_1_4313348_4312551 | -
Hexanoyl-CoA:acetyl-CoA C-acyltransferase | Acetyl-CoA + Hexanoyl-CoA <-> CoA + 3-Oxooctanoyl-CoA | cytosol | 2.3.1.16 | - | -
(S)-Hydroxyoctanoyl-CoA:NAD+ oxidoreductase | NAD + (S)-Hydroxyoctanoyl-CoA <-> H+ + NADH + 3-Oxooctanoyl-CoA | cytosol | 1.1.1.35 | NC_010628_1_4313348_4312551 | -
rxn03796 | CoA + Benzoyl acetyl-CoA <-> H+ + Acetyl-CoA + Benzoyl-CoA | cytosol | 2.3.1.16 | - | -
Acyl-CoA:acetyl-CoA C-acyltransferase | Acetyl-CoA + Acyl-CoA <-> CoA + 3-Oxoacyl-CoA | cytosol | 2.3.1.16 | - | -
(3S)-3-Hydroxyacyl-CoA:NAD+ oxidoreductase | NAD + (S)-3-Hydroxyacyl-CoA <-> H+ + NADH + 3-Oxoacyl-CoA | cytosol | 1.1.1.35 | NC_010628_1_4313348_4312551 | -
Lauroyl-CoA:acetyl-CoA C-acyltransferase | Acetyl-CoA + Lauroyl-CoA <-> CoA + 3-Oxotetradecanoyl-CoA | cytosol | 2.3.1.16 | - | -
(S)-3-Hydroxytetradecanoyl-CoA:NAD+ oxidoreductase | H+ + NADH + 3-Oxotetradecanoyl-CoA -> NAD + (S)-3-Hydroxytetradecanoyl-CoA | cytosol | 1.1.1.35 | NC_010628_1_4313348_4312551 | -
(S)-3-Hydroxytetradecanoyl-CoA hydro-lyase | (S)-3-Hydroxytetradecanoyl-CoA <-> H2O + (2E)-Tetradecenoyl-CoA | cytosol | 4.2.1.17 | - | -
rxn07681 | Acetyl-CoA + OPC6-CoA <-> CoA + 3-Oxo-OPC8-CoA | cytosol | 2.3.1.16 | - | -
rxn07680 | NAD + 3-Hydroxy-OPC8-CoA <-> H+ + NADH + 3-Oxo-OPC8-CoA | cytosol | 1.1.1.35 | NC_010628_1_4313348_4312551 | -
rxn07685 | Acetyl-CoA + OPC4-CoA <-> CoA + 3-Oxo-OPC6-CoA | cytosol | 2.3.1.16 | - | -
rxn07684 | NAD + 3-Hydroxy-OPC6-CoA <-> H+ + NADH + 3-Oxo-OPC6-CoA | cytosol | 1.1.1.35 | NC_010628_1_4313348_4312551 | -
rxn07689 | Acetyl-CoA + (+)-7-Isojasmonic acid CoA <-> CoA + 3-Oxo-OPC4-CoA | cytosol | 2.3.1.16 | - | -
rxn07688 | NAD + 3-Hydroxy-OPC4-CoA <-> H+ + NADH + 3-Oxo-OPC4-CoA | cytosol | 1.1.1.35 | NC_010628_1_4313348_4312551 | -
rxn07727 | Acetyl-CoA + (4Z,7Z,10Z,13Z,16Z,19Z)-Docosahexaenoyl-CoA <-> CoA + (6Z,9Z,12Z,15Z,18Z,21Z)-3-Oxotetracosahexa-6,9,12,15,18,21-enoyl-CoA | cytosol | 2.3.1.16 | - | -
rxn07743 | Acetyl-CoA + (4Z,7Z,10Z,13Z,16Z)-Docosapentaenoyl-CoA <-> CoA + (6Z,9Z,12Z,15Z,18Z)-3-Oxotetracosapenta-6,9,12,15,18-enoyl-CoA | cytosol | 2.3.1.16 | - | -
7-methyl-3-oxo-6-octenoyl-CoA:acetyl-CoA C-acyltransferase | CoA + 7-Methyl-3-oxo-6-octenoyl-CoA <-> Acetyl-CoA + 5-Methylhex-4-enoyl-CoA | cytosol | 2.3.1.16 | - | -
3-methylcrotonyl-CoA:acetyl-CoA C-acyltransferase | CoA + 5-Methyl-3-oxo-4-hexenoyl-CoA <-> H+ + Acetyl-CoA + Dimethylacryloyl-CoA | cytosol | 2.3.1.16 | - | -
3-Hydroxyisopentyl-CoA hydro-lyase | 3-Hydroxyisovaleryl-CoA <-> H2O + H+ + Dimethylacryloyl-CoA | cytosol | 4.2.1.17 | - | -
Butanoate:CoA ligase (AMP-forming) | ATP + CoA + Butyrate -> PPi + H+ + AMP + Butyryl-CoA | cytosol | 6.2.1.3 | NC_010628_1_2510864_2509407 | -
(S)-3-Hydroxybutanoyl-CoA:NAD+ oxidoreductase | NAD + (S)-3-Hydroxybutyryl-CoA <-> H+ + NADH + Acetoacetyl-CoA | cytosol | 1.1.1.35 | NC_010628_1_4313348_4312551 | -
3-Hydroxypropionyl-CoA hydro-lyase | 3-Hydroxypropanoyl-CoA <-> H2O + Acrylyl-CoA | cytosol | 4.2.1.116 | - | -
(S)-3-Hydroxydodecanoyl-CoA hydro-lyase | (S)-3-Hydroxydodecanoyl-CoA <-> H2O + (2E)-Dodecenoyl-CoA | cytosol | 4.2.1.17 | - | -
(2S,3S)-3-Hydroxy-2-methylbutanoyl-CoA hydro-liase | 2-methyl-3-hydroxy-butyryl-CoA <-> H2O + Tiglyl-CoA | cytosol | 4.2.1.17 | - | -
2-methyl-branched-chain-acyl-CoA:NAD+ 2-oxidoreductase | H+ + NADH + Tiglyl-CoA -> NAD + 2-Methylbutyryl-CoA | cytosol | 1.3.8.5, 1.3.1.52 | - | -
Enoyl-CoA-hydratase-1 | H2O + H+ + Tiglyl-CoA <-> 3-Hydroxy-2-methyl-butyryl-CoA | cytosol | 4.2.1.17 | - | -
(S)-3-Hydroxyisobutyryl-CoA hydro-lyase | H2O + Methacrylyl-CoA <-> (S)-3-Hydroxyisobutyryl-CoA | cytosol | 4.2.1.17 | - | -
(S)-3-Hydroxyhexadecanoyl-CoA hydro-lyase | (S)-3-Hydroxyhexadecanoyl-CoA <-> H2O + (2E)-Hexadecenoyl-CoA | cytosol | 4.2.1.17 | - | -
(S)-Hydroxydecanoyl-CoA hydro-lyase | (S)-Hydroxydecanoyl-CoA <-> H2O + (2E)-Decenoyl-CoA | cytosol | 4.2.1.17 | - | -
(S)-Hydroxyoctanoyl-CoA hydro-lyase | (S)-Hydroxyoctanoyl-CoA <-> H2O + (2E)-Octenoyl-CoA | cytosol | 4.2.1.17 | - | -
(S)-Hydroxyhexanoyl-CoA hydro-lyase | (S)-Hydroxyhexanoyl-CoA <-> H2O + (2E)-Hexenoyl-CoA | cytosol | 4.2.1.17 | - | -
Hexanoyl-CoA:(acceptor) 2,3-oxidoreductase | H+ + FAD + Hexanoyl-CoA <-> FADH2 + (2E)-Hexenoyl-CoA | cytosol | 1.3.8.1 | - | -
3alpha,7alpha,24-trihydroxy-5beta-cholestanoyl-CoA:NAD+ oxidoreductase | NAD + 3alpha,7alpha,24-Trihydroxy-5beta-cholestanoyl-CoA <-> H+ + NADH + 3alpha,7alpha-Dihydroxy-5beta-24-oxocholestanoyl-CoA | cytosol | 1.1.1.35 | NC_010628_1_4313348_4312551 | -
acetyl-CoA C-acyltransferase, putative / 3-ketoacyl-CoA thiolase, putative | CoA + 3alpha,7alpha-Dihydroxy-5beta-24-oxocholestanoyl-CoA -> Propionyl-CoA + Chenodeoxyglycocholoyl-CoA | cytosol | 2.3.1.16 | - | -
3alpha,7alpha,12alpha,24-tetrahydroxy-5beta-cholestanoyl-CoA:NAD+ oxidoreductase | NAD + 3alpha,7alpha,12alpha,24-Tetrahydroxy-5beta-cholestanoyl-CoA <-> H+ + NADH + 3alpha,7alpha,12alpha-Trihydroxy-5beta-24-oxocholestanoyl-CoA | cytosol | 1.1.1.35 | NC_010628_1_4313348_4312551 | -
3alpha,7alpha,12alpha,24-tetrahydroxy-5beta-cholestanoyl-CoA:NAD+ oxidoreductase | NAD + (24R,25R)-3alpha,7alpha,12alpha,24-Tetrahydroxy-5beta-cholestan-26- oyl-CoA <-> H+ + NADH + 3alpha,7alpha,12alpha-Trihydroxy-5beta-24-oxocholestanoyl-CoA | cytosol | 1.1.1.35 | NC_010628_1_4313348_4312551 | -
(3S)-3-Hydroxyacyl-CoA:NAD+ oxidoreductase | NAD + (Hydroxymethylphenyl)succinyl-CoA <-> H+ + NADH + Benzoylsuccinyl-CoA | cytosol | 1.1.1.35 | NC_010628_1_4313348_4312551 | -
cis-2-Methyl-5-isopropylhexa-2,5-dienoyl-CoA hydro-lyase | H2O + cis-2-Methyl-5-isopropylhexa-2,5-dienoyl-CoA <-> 3-Hydroxy-2,6-dimethyl-5-methylene-heptanoyl-CoA | cytosol | 4.2.1.17 | - | -
trans-2-Methyl-5-isopropylhexa-2,5-dienoyl-CoA hydro-lyase | H2O + trans-2-Methyl-5-isopropylhexa-2,5-dienoyl-CoA <-> 3-Hydroxy-2,6-dimethyl-5-methylene-heptanoyl-CoA | cytosol | 4.2.1.17 | - | -
(S)-3-hydroxyacyl-CoA:NAD+ oxidoreductase | H+ + NADH + 3-Oxoadipyl-CoA -> NAD + (3S)-3-Hydroxyadipyl-CoA | cytosol | 1.1.1.35 | NC_010628_1_4313348_4312551 | -
(3S)-3-hydroxyacyl-CoA hydro-lyase | H2O + 5-Carboxy-2-pentenoyl-CoA <-> H+ + (3S)-3-Hydroxyadipyl-CoA | cytosol | 4.2.1.17 | - | -
(3S)-3-Hydroxyacyl-CoA hydro-lyase | (S)-3-Hydroxyacyl-CoA <-> H2O + trans-2-Enoyl-CoA | cytosol | 4.2.1.17 | - | -
(3R)-3-Hydroxyacyl-CoA hydro-lyase | (R)-3-Hydroxyacyl-CoA <-> H2O + cis-2,3-Dehydroacyl-CoA | cytosol | 4.2.1.17 | - | -
rxn07679 | 3-Hydroxy-OPC8-CoA <-> H2O + trans-2-Enoyl-OPC8-CoA | cytosol | 4.2.1.17 | - | -
rxn07683 | 3-Hydroxy-OPC6-CoA <-> H2O + trans-2-Enoyl-OPC6-CoA | cytosol | 4.2.1.17 | - | -
rxn07687 | 3-Hydroxy-OPC4-CoA <-> H2O + trans-2-Enoyl-OPC4-CoA | cytosol | 4.2.1.17 | - | -
3-hydroxy-5-methylhex-4-enoyl-CoA hydro-lyase | H2O + (2E)-5-Methylhexa-2,4-dienoyl-CoA <-> 3-Hydroxy-5-methylhex-4-enoyl-CoA | cytosol | 4.2.1.17 | - | -
3-hydroxy-5-methylhex-4-enoyl-CoA:NAD+ oxidoreductase | NAD + 3-Hydroxy-5-methylhex-4-enoyl-CoA <-> H+ + NADH + 5-Methyl-3-oxo-4-hexenoyl-CoA | cytosol | 1.1.1.35 | NC_010628_1_4313348_4312551 | -
3-hydroxyacyl-CoA dehydratase (3-hydroxyoctadecanoyl-CoA) | (S)-3-Hydroxyoctadecanoyl-CoA <-> H2O + (2E)-Octadecenoyl-CoA | cytosol | 4.2.1.17 | - | -
3-hydroxyacyl-CoA dehydrogenase (3-oxooctadecanoyl-CoA) | NAD + (S)-3-Hydroxyoctadecanoyl-CoA -> H+ + NADH + 3-Oxostearoyl-CoA | cytosol | 1.1.1.35 | NC_010628_1_4313348_4312551 | -
3-ketoacyl-CoA thiolase | CoA + 3-Oxostearoyl-CoA -> H+ + Acetyl-CoA + Palmitoyl-CoA | cytosol | 2.3.1.16 | - | -
Enoyl-CoA hydratase | H2O + H+ + Methacrylyl-CoA <-> 3-Hydroxyisobutyryl-CoA | cytosol | 4.2.1.17 | - | -
3-Hydroxy-2-methylpropanoate:NAD+ oxidoreductase | NAD + (2R)-3-hydroxy-2-methylpropanoate <-> H+ + NADH + (2S)-2-methyl-3-oxopropanoate | cytosol | 1.1.1.35 | NC_010628_1_4313348_4312551 | -

Genes: NC_010628_1_2510864_2509407, NC_010628_1_4313348_4312551, NC_010628_1_6892139_6891243

Subsystem: 2-methyl-branched fatty acid beta-oxidation